Fructose and mannose metabolism in Saccharomyces cerevisiae S288C
Subsystem of Model Exported from COBRA Toolbox (hongzhonglu/yeast_GEM_multi_omics_analysis), a genome-scale metabolic model of Saccharomyces cerevisiae S288C. It holds 8 reactions and 8 genes.

1. mannose-1-phosphate guanylyltransferase (r_0722)
   D-mannose 1-phosphate + GTP + H+ => diphosphate + GDP-alpha-D-mannose  (cytoplasm)
   Genes: PSA1

2. phosphomannomutase (r_0902)
   D-mannose 1-phosphate <=> D-mannose 6-phosphate  (cytoplasm)
   Genes: SEC53

3. mannose-6-phosphate isomerase (r_0723)
   D-mannose 6-phosphate <=> D-fructose 6-phosphate  (cytoplasm)
   Genes: PMI40
   Note: alternative MetaNetX ID MNXR124423 (PR #220)

4. 6-phosphofructo-2-kinase (r_0090)
   ATP + D-fructose 6-phosphate => ADP + beta-D-fructose 2,6-bisphosphate + H+  (cytoplasm)
   Genes: PFK26 or PFK27

5. fructose-1-phosphate kinase (r_1797)
   ATP + D-fructose 1-phosphate => ADP + D-fructose 1,6-bisphosphate + H+  (cytoplasm)

6. 2-O-(6-phospho-alpha-D-mannosyl)-D-glycerate 6-phosphomannohydrolase (r_4245)
   H2O + 2-O-(6-phospho-alpha-D-mannosyl)-D-glycerate => D-mannose 6-phosphate + D-Glycerate  (cytoplasm)
   Genes: AMS1
   Note: added after new annotation (PR #142) | KEGG ID curated (PR #220)

7. Alpha-mannosidase (EC 3.2.1.24) (Alpha-D-mannoside mannohydrolase) (r_4246)
   H2O + alpha-D-mannoside => alpha-D-mannopyranose + non glycosylated sugar acceptor  (cytoplasm)
   Genes: AMS1
   Note: added after new annotation (PR #142)

8. D-glyceraldehyde kinase (r_4748)
   ATP + D-glyceraldehyde => ADP + glyceraldehyde 3-phosphate + H+  (cytoplasm)
   Genes: DAK1 or DAK2
   Note: New rxns from databases curation (PR #304)